AGORA2 Streptococcus pyogenes MGAS8232: Inositol phosphate metabolism
Organism: Streptococcus pyogenes MGAS8232
3 reactions and 1 gene.

1. Myo-Inositol 1-Phosphatase (MI1PP), EC 3.1.3.25
   H2O + 1D-myo-inositol 1-phosphate(2-) → myo-inositol + phosphate  (cytosol)
   Genes: SPYM18_RS05180

2. Myo-Inositol 3-Phosphatase (MI3PP), EC 3.1.3.25
   H2O + 1D-myo-inositol 3-phosphate(2-) → myo-inositol + phosphate  (cytosol)
   Genes: SPYM18_RS05180

3. Myo-Inositol 4-Phosphatase (MI4PP), EC 3.1.3.25
   H2O + 1D-myo-inositol 4-phosphate(2-) → myo-inositol + phosphate  (cytosol)
   Genes: SPYM18_RS05180